1768.0 (lanl/friendlyNets): Ubiquinone and other terpenoid-quinone biosynthesis
Organism: Mycobacterium kansasii
13 reactions and 14 genes.
The model file names no subsystems; reactions are grouped by the subsystem or pathway that their identifiers have in BiGG, VMH, KEGG or MetaCyc, so a group may be only a fragment of its pathway.

- 2-Oxoglutarate + L-Tyrosine <=> L-Glutamate + p-hydroxyphenylpyruvate in the cytosol. L-Tyrosine:2-oxoglutarate aminotransferase (EC 2.6.1.1, 2.6.1.5, 2.6.1.57), encoded by ((WP_042312308.1 or WP_083110385.1) and (WP_023373617.1 or WP_023371152.1)) or WP_230589261.1 or WP_023372335.1.
- Chorismate => Pyruvate + 4-Hydroxybenzoate in the cytosol. chorismate pyruvate-lyase (4-hydroxybenzoate-forming) (EC 4.1.3.40), encoded by WP_023372253.1.
- 4-Hydroxybenzoate + Farnesylfarnesylgeraniol => 3-Octaprenyl-4-hydroxybenzoate + PPi + H+ in the cytosol. all-trans-octaprenyl-diphosphate:4-hydroxybenzoate 3-octaprenyltransferase (EC 2.5.1.-, 2.5.1.39), no gene assigned.
- Demethylphylloquinone + S-Adenosyl-L-methionine => Vitamin K1 + S-Adenosyl-homocysteine + H+ in the cytosol. rxn04674 (EC 2.1.1.163), encoded by WP_036444137.1 or WP_036444137.1.
- Chorismate <=> Isochorismate in the cytosol. Chorismate hydroxymutase (EC 5.4.4.2, 5.4.99.6), encoded by WP_225722952.1.
- 2-Oxoglutarate + H+ + Isochorismate => 2-Succinyl-5-enolpyruvyl-6-hydroxy-3-cyclohexene-1-carboxylate + CO2 in the cytosol. 2-succinyl-5-enolpyruvyl-6-hydroxy-3-cyclohexene-1-carboxylate synthase (EC 2.2.1.9), encoded by WP_023370603.1.
- 2-Succinyl-5-enolpyruvyl-6-hydroxy-3-cyclohexene-1-carboxylate => Pyruvate + SHCHC in the cytosol. 2-succinyl-6-hydroxy-2,4-cyclohexadiene-1-carboxylate synthase (EC 4.2.99.20), no gene assigned.
- SHCHC => H2O + Succinylbenzoate in the cytosol. (1R,6R)-6-hydroxy-2-succinylcyclohexa-2,4-diene-1-carboxylate hydrolyase (2-succinylbenzoate-forming) (EC 4.2.1.113), encoded by WP_230589191.1.
- Succinylbenzoate + ATP + CoA => PPi + AMP + H+ + Succinylbenzoyl-CoA in the cytosol. O-Succinylbenzoate:CoA ligase (AMP-forming) (EC 6.2.1.26), encoded by WP_232336054.1.
- H+ + Succinylbenzoyl-CoA => 1,4-Dihydroxy-2-naphthoyl-CoA + H2O in the cytosol. 4-(2-carboxyphenyl)-4-oxobutanoyl-CoA dehydratase (cyclizing) (EC 4.1.3.36), encoded by WP_023370591.1.
- 2-Octaprenyl-6-methoxyphenol + NADPH + O2 => H2O + NADP + H+ + 2-Octaprenyl-6-methoxy-1,4-benzoquinone in the cytosol. rxn03396 (EC 1.14.13.-), no gene assigned.
- 2-Octaprenyl-6-methoxy-1,4-benzoquinone + S-Adenosyl-L-methionine => 2-Octaprenyl-3-methyl-6-methoxy-1,4-benzoquinone + S-Adenosyl-homocysteine + H+ in the cytosol. rxn03397_c0 (EC 2.1.1.201), encoded by WP_036444137.1 or WP_023370609.1.
- NADPH + O2 + H+ + 2-Octaprenyl-3-methyl-6-methoxy-1,4-benzoquinone => 2-Octaprenyl-3-methyl-5-hydroxy-6-methoxy-1,4-benzoquinone + H2O + NADP in the cytosol. 2-Octaprenyl-3-methyl-6-methoxy-1,4-benzoquinone ,NADPH2:oxygen oxidoreductase (EC 1.14.13.-), no gene assigned.

Genes: WP_036444137.1, WP_023370609.1, WP_042312308.1, WP_083110385.1, WP_023373617.1, WP_023371152.1, WP_230589261.1, WP_023372335.1, WP_023372253.1, WP_023370603.1, WP_023370591.1, WP_232336054.1, WP_225722952.1, WP_230589191.1